Iron uptake and metabolism in an organism or community that the file does not name
Subsystem of SRR9206027.asm1 (Gibbons-Lab/2021_microbiome_course_data), a genome-scale metabolic model of an organism or community that the file does not name. It holds 6 reactions and 3 genes.
The model file names no subsystems; reactions are grouped by the subsystem or pathway that their identifiers have in BiGG, VMH, KEGG or MetaCyc, so a group may be only a fragment of its pathway.

1. Iron transport from ferric dicitrate via ABC system  periplasm
   ATP [cytosol] + Fe(III)dicitrate [periplasm] + H2O [cytosol] -> ADP [cytosol] + Fe(III)dicitrate [cytosol] + H+ [cytosol] + Phosphate [cytosol]
   Genes: k141_131_200 and k141_38_9

2. Ferric dicitrate chelation
   2 Citrate + Iron (Fe3+) <-> Fe(III)dicitrate  (cytosol)
   Genes: none (spontaneous)

3. Ferrypioverdine  Pputida specific  Ton dependent transport
   Ferrypyoverdine P putida KT2440 specific [extracellular space] + H+ [periplasm] -> Ferrypyoverdine P putida KT2440 specific [periplasm] + H+ [cytosol]

4. Ferrypyoverdine  dissociation reduction  Pputida specific
   2 Ferrypyoverdine P putida KT2440 specific + Reduced pyrroloquinoline-quinone <-> 2 Fe2+ + 2 H+ + Pyrroloquinoline-quinone + 2 Pyoverdine P putida specific  (periplasm)

5. Pyoverdine export system
   ATP [cytosol] + H2O [cytosol] + Pyoverdine P putida specific [periplasm] -> ADP [cytosol] + H+ [cytosol] + Phosphate [cytosol] + Pyoverdine P putida specific [extracellular space]
   Genes: k141_81_135

6. Ferripyoverdine complex formation  P putida KT2440 specific
   Iron (Fe3+) + Pyoverdine P putida specific <-> Ferrypyoverdine P putida KT2440 specific  (extracellular space)
   Genes: none (spontaneous)